model_red (coltonlloyd/OptAux): Cysteine Metabolism
Organism: Escherichia coli str. K-12 substr. MG1655
11 reactions and 23 genes.

reaction | equation | compartment | EC | gene rule | PMID
AMPTASECG: Alanyl aminopeptidase (cys-gly) | H2O + Cys-Gly → L-Cysteine + Glycine | cytosol | 3.4.11.1, 3.4.11.2, 3.4.11.23 | pepD [b0237] or pepN [b0932] or pepA [b4260] or pepB [b2523] | -
CYSDS: Cysteine Desulfhydrase | L-Cysteine + H2O → Pyruvate + Ammonium + Hydrogen sulfide | cytosol | 4.4.1.1, 4.4.1.28, 4.4.1.8 | tnaA [b3708] or metC [b3008] | -
CYSS: Cysteine synthase | O-Acetyl-L-serine + Hydrogen sulfide → L-Cysteine + Acetate + H+ | cytosol | 2.5.1.47, 2.5.1.65 | cysK [b2414] or cysM [b2421] | -
CYSDDS: D-cysteine desulfhydrase | H2O + D-Cysteine → Pyruvate + Ammonium + Hydrogen sulfide | cytosol | 4.4.1.15 | dcyD [b1919] | -
SADT2: Sulfate adenyltransferase | H2O + ATP + Sulfate + GTP → GDP + Adenosine 5'-phosphosulfate + Diphosphate + Phosphate | cytosol | 2.7.7.4 | cysN [b2751] and cysD [b2752] | -
ADSK: Adenylyl-sulfate kinase | ATP + Adenosine 5'-phosphosulfate → ADP + 3'-Phosphoadenylyl sulfate + H+ | cytosol | 2.7.1.25 | cysC [b2750] | -
PAPSR: Phosphoadenylyl-sulfate reductase (thioredoxin) | 3'-Phosphoadenylyl sulfate + Reduced thioredoxin → Sulfite + Adenosine 3',5'-bisphosphate + Oxidized thioredoxin + 2 H+ | cytosol | 1.8.4.8 | (cysH [b2762] and trxC [b2582]) or (cysH [b2762] and trxA [b3781]) | -
BPNT: 3',5'-bisphosphate nucleotidase | H2O + Adenosine 3',5'-bisphosphate → Phosphate + AMP | cytosol | 3.1.3.7, 3.1.3.97 | cysQ [b4214] | -
SULRi: Sulfite reductase (NADPH2) | 3 NADPH + Sulfite + 5 H+ → 3 H2O + 3 NADP+ + Hydrogen sulfide | cytosol | - | cysI [b2763] and cysJ [b2764] | -
PAPSR2: Phosphoadenylyl-sulfate reductase (glutaredoxin) | Glutaredoxin (reduced) + 3'-Phosphoadenylyl sulfate → Sulfite + Adenosine 3',5'-bisphosphate + 2 H+ + Glutaredoxin (oxidized) | cytosol | 1.8.4.8 | (cysH [b2762] and grxA [b0849]) or (cysH [b2762] and grxB [b1064]) or (cysH [b2762] and grxD [b1654]) or (cysH [b2762] and grxC [b3610]) | -
SERAT: Serine O-acetyltransferase | L-Serine + Acetyl-CoA ⇌ O-Acetyl-L-serine + CoA | cytosol | 2.3.1.30 | cysE [b3607] | -

Genes: cysC, pepD, pepN, pepA, pepB, cysQ, dcyD, tnaA, metC, cysK, cysM, cysH, trxC, trxA, grxA, grxB, grxD, grxC, cysN, cysD, cysE, cysI, cysJ